A KEGG organism pathway
Organism: Mixta gaviniae (Prokaryotes > Bacteria > Enterobacteria > Mixta) (part 8 of 8)
The steps and any description are KEGG's general ones. This genome's genes are matched to them by orthology.

Further reactions
R-S-Glutathione <=> R-S-Cysteinylglycine. R-S-Glutathione + H2O <=> R-S-Cysteinylglycine + L-Glutamate (R03916, EC 2.3.2.2). Catalysed by gamma-glutamyltranspeptidase / glutathione hydrolase: C2E15_01600.
R-S-Cysteinylglycine <=> S-Substituted L-cysteine. R-S-Cysteinylglycine + H2O <=> S-Substituted L-cysteine + Glycine (R04951, EC 3.4.11.1, 3.4.11.2, 3.4.11.23, 3.4.13.-). Catalysed by leucyl aminopeptidase: C2E15_02920; aminopeptidase N: C2E15_07740; dipeptidase D: C2E15_05185; PepB aminopeptidase: C2E15_15925.
Glutathione disulfide <=> Glutathione. 2 Glutathione + NADP+ <=> Glutathione disulfide + NADPH + H+ (R00115, EC 1.8.1.7). Catalysed by glutathione reductase (NADPH): C2E15_01255.
Glutathione <=> 5-Oxoproline + Cys-Gly. Glutathione <=> Cys-Gly + 5-Oxoproline (R11861, EC 4.3.2.7). Catalysed by glutathione-specific gamma-glutamylcyclotransferase: C2E15_09400.
Glutathione disulfide <=> Glutathione. Hydrogen peroxide + 2 Glutathione <=> Glutathione disulfide + 2 H2O (R00274, EC 1.11.1.9). Catalysed by glutathione peroxidase: C2E15_09720.
Glutathione disulfide <=> Glutathione. 2 Glutathione + ROOH <=> Glutathione disulfide + H2O + ROH (R12578, EC 1.11.1.27). Catalysed by glutathione-dependent peroxiredoxin: C2E15_20530.
4-Hydroxy-2-oxoglutarate <=> Glyoxylate. 4-Hydroxy-2-oxoglutarate <=> Pyruvate + Glyoxylate (R00470, EC 4.1.3.42). Catalysed by 2-dehydro-3-deoxyphosphogluconate aldolase / (4S)-4-hydroxy-2-oxoglutarate aldolase: C2E15_12165.
L-Asparagine <=> L-Aspartate. L-Asparagine + H2O <=> L-Aspartate + Ammonia (R00485, EC 3.5.1.1). Catalysed by L-asparaginase: C2E15_11535; L-asparaginase / beta-aspartyl-peptidase: C2E15_07330.
L-Asparagine <=> L-Aspartate. ATP + L-Aspartate + L-Glutamine + H2O <=> AMP + Diphosphate + L-Asparagine + L-Glutamate (R00578, EC 6.3.5.4). Catalysed by asparagine synthase (glutamine-hydrolysing): asnB (C2E15_06540).
ITP <=> IDP. ITP + H2O <=> IDP + Orthophosphate (R00719, EC 3.6.1.73). Catalysed by inosine/xanthosine triphosphatase: yjjX (C2E15_03980).
ITP <=> IMP. ITP + H2O <=> IMP + Diphosphate (R00720, EC 3.6.1.66). Catalysed by XTP/dITP diphosphohydrolase: C2E15_05470, C2E15_17410; nucleoside triphosphate diphosphatase: C2E15_16840.
ITP <=> IDP. ATP + IDP <=> ADP + ITP (R00722, EC 2.7.4.6). Catalysed by nucleoside-diphosphate kinase: C2E15_15900.
Ethanol <=> Acetaldehyde. Ethanol + NADP+ <=> Acetaldehyde + NADPH + H+ (R00746, EC 1.1.1.2). Catalysed by alcohol/geraniol dehydrogenase (NADP+): C2E15_08990; alcohol dehydrogenase (NADP+): C2E15_05510, C2E15_19650.
Ethanol <=> Acetaldehyde. Ethanol + NAD+ <=> Acetaldehyde + NADH + H+ (R00754, EC 1.1.1.1). Catalysed by S-(hydroxymethyl)glutathione dehydrogenase / alcohol dehydrogenase: C2E15_13915; acetaldehyde dehydrogenase / alcohol dehydrogenase: C2E15_11445; alcohol dehydrogenase, propanol-preferring: C2E15_01210.
D-Ribose <=> D-Ribose 5-phosphate. ATP + D-Ribose <=> ADP + D-Ribose 5-phosphate (R01051, EC 2.7.1.15). Catalysed by ribokinase: C2E15_15555, C2E15_21100.
ADP-ribose <=> D-Ribose 5-phosphate. ADP-ribose + H2O <=> AMP + D-Ribose 5-phosphate (R01054, EC 3.6.1.13, 3.6.1.-). Catalysed by ADP-ribose diphosphatase: C2E15_17830; ADP compounds hydrolase: C2E15_01785.
Butanal <=> Butanoyl-CoA. Butanal + CoA + NAD+ <=> Butanoyl-CoA + NADH + H+ (R01172, EC 1.2.1.10). Catalysed by acetaldehyde dehydrogenase / alcohol dehydrogenase: C2E15_11445.
2-Oxosuccinamate <=> Oxaloacetate. 2-Oxosuccinamate + H2O <=> Oxaloacetate + Ammonia (R00348, EC 3.5.1.3). Catalysed by omega-amidase: C2E15_05090.
Acyl-[acyl-carrier protein] <=> trans-2,3-Dehydroacyl-[acyl-carrier protein]. Acyl-[acyl-carrier protein] + NADP+ <=> trans-2,3-Dehydroacyl-[acyl-carrier protein] + NADPH + H+ (R01404, EC 1.3.1.10). Catalysed by enoyl-[acyl-carrier protein] reductase I: C2E15_11115.
5-Methylcytosine <=> Thymine. 5-Methylcytosine + H2O <=> Thymine + Ammonia (R01411, EC 3.5.4.1). Catalysed by cytosine/creatinine deaminase: C2E15_01870.
2-Dehydro-3-deoxy-D-xylonate <=> Pyruvate. 2-Dehydro-3-deoxy-D-xylonate <=> Pyruvate + Glycolaldehyde (R01782, EC 4.1.2.28). Catalysed by 2-dehydro-3-deoxy-D-pentonate aldolase: C2E15_16705.
D-Xylose <=> D-Xylulose (R01432, EC 5.3.1.5). Catalysed by xylose isomerase: xylA.
Cob(I)alamin <=> Cobamide coenzyme. ATP + Cob(I)alamin <=> Triphosphate + Cobamide coenzyme (R01492, EC 2.5.1.17). Catalysed by cob(I)alamin adenosyltransferase: cobO.
Deoxycytidine <=> dCMP. dCMP + H2O <=> Deoxycytidine + Orthophosphate (R01664, EC 3.1.3.5, 3.1.3.89, 3.1.3.-). Catalysed by 5'/3'-nucleotidase: C2E15_16735; 5'-deoxynucleotidase: C2E15_14480; pyrimidine 5'-nucleotidase: C2E15_03500; 5'-nucleotidase / UDP-sugar diphosphatase: ushA.
Pyridoxal <=> Pyridoxamine. Pyridoxamine + H2O + Oxygen <=> Pyridoxal + Ammonia + Hydrogen peroxide (R01710, EC 1.4.3.5). Catalysed by pyridoxamine 5'-phosphate oxidase: pdxH.
Pyridoxal <=> Pyridoxine. Pyridoxine + Oxygen <=> Pyridoxal + Hydrogen peroxide (R01711, EC 1.4.3.5). Catalysed by pyridoxamine 5'-phosphate oxidase: pdxH.
(R)-S-Lactoylglutathione <=> (R)-Lactate. (R)-S-Lactoylglutathione + H2O <=> Glutathione + (R)-Lactate (R01736, EC 3.1.2.6). Catalysed by hydroxyacylglutathione hydrolase: C2E15_04940, C2E15_07715.
2-Keto-D-gluconic acid <=> D-Gluconic acid. D-Gluconic acid + NADP+ <=> 2-Keto-D-gluconic acid + NADPH + H+ (R01739, EC 1.1.1.215). Catalysed by glyoxylate/hydroxypyruvate/2-ketogluconate reductase: C2E15_00295.
2-Keto-D-gluconic acid <=> D-Gluconic acid. D-Gluconic acid + FAD <=> 2-Keto-D-gluconic acid + FADH2 (R01741, EC 1.1.99.3). Catalysed by gluconate 2-dehydrogenase alpha chain: C2E15_01245, C2E15_19445; gluconate 2-dehydrogenase gamma chain: C2E15_01250, C2E15_19450.
O-Acetyl-L-homoserine <=> L-Homoserine. Acetyl-CoA + L-Homoserine <=> CoA + O-Acetyl-L-homoserine (R01776, EC 2.3.1.31). Catalysed by homoserine O-succinyltransferase/O-acetyltransferase: C2E15_19835.
Quinate <=> 3-Dehydroquinate. Quinate + PQQ <=> PQQH2 + 3-Dehydroquinate (R01873, EC 1.1.5.8). Catalysed by quinate dehydrogenase (quinone): C2E15_15850.
O-Acetyl-L-homoserine <=> L-Homocysteine. O-Acetyl-L-homoserine + Thiosulfate + Thioredoxin + H+ <=> L-Homocysteine + Sulfite + Thioredoxin disulfide + Acetate (R02026). Catalysed by cystathionine gamma-synthase: C2E15_20590.
Mannitol <=> D-Mannitol 1-phosphate. D-Mannitol 1-phosphate + H2O <=> Mannitol + Orthophosphate (R02167, EC 3.1.3.22). Catalysed by mannitol-1-/sugar-/sorbitol-6-phosphatase: C2E15_14490; mannitol-1-/sugar-/sorbitol-6-/2-deoxyglucose-6-phosphatase: C2E15_09605.
D-Mannitol 1-phosphate <=> D-Fructose 6-phosphate. D-Mannitol 1-phosphate + NAD+ <=> D-Fructose 6-phosphate + NADH + H+ (R00758, EC 1.1.1.17). Catalysed by mannitol-1-phosphate 5-dehydrogenase: C2E15_00765.
(S)-Lactaldehyde <=> (S)-Lactate. (S)-Lactaldehyde + NAD+ + H2O <=> (S)-Lactate + NADH + H+ (R01446, EC 1.2.1.22). Catalysed by lactaldehyde dehydrogenase / glycolaldehyde dehydrogenase: C2E15_10695.
(S)-Lactaldehyde <=> Methylglyoxal. (S)-Lactaldehyde + NAD+ <=> Methylglyoxal + NADH + H+ (R10715, EC 1.1.1.6). Catalysed by glycerol dehydrogenase: C2E15_12290.
Nicotinamide-beta-riboside <=> Nicotinamide. Nicotinamide-beta-riboside + Orthophosphate <=> Nicotinamide + alpha-D-Ribose 1-phosphate (R02294, EC 2.4.2.1). Catalysed by purine-nucleoside phosphorylase: deoD.
Nicotinamide-beta-riboside <=> Nicotinamide D-ribonucleotide. Nicotinamide D-ribonucleotide + H2O <=> Nicotinamide-beta-riboside + Orthophosphate (R02323, EC 3.1.3.5). Catalysed by 5'/3'-nucleotidase: C2E15_16735; 5'-nucleotidase / UDP-sugar diphosphatase: ushA.
Nicotinamide D-ribonucleotide <=> NAD+. NAD+ + H2O <=> AMP + Nicotinamide D-ribonucleotide (R00103, EC 3.6.1.22, 3.6.1.9). Catalysed by NAD+ diphosphatase: C2E15_19900; nucleoside triphosphate diphosphatase: C2E15_16840.
Nicotinamide D-ribonucleotide <=> NAD+. ATP + Nicotinamide D-ribonucleotide <=> Diphosphate + NAD+ (R00137, EC 2.7.7.1, 2.7.7.18). Catalysed by nicotinate-nucleotide adenylyltransferase: C2E15_06430; HTH-type transcriptional regulator, transcriptional repressor of NAD biosynthesis genes: C2E15_03940.
Nicotinamide D-ribonucleotide <=> Nicotinate D-ribonucleotide. Nicotinamide D-ribonucleotide + H2O <=> Nicotinate D-ribonucleotide + Ammonia (R02322, EC 3.5.1.42). Catalysed by nicotinamide-nucleotide amidase: C2E15_16700.
Nicotinamide-beta-riboside <=> Nicotinamide D-ribonucleotide. ATP + Nicotinamide-beta-riboside <=> ADP + Nicotinamide D-ribonucleotide (R02324, EC 2.7.1.22). Catalysed by HTH-type transcriptional regulator, transcriptional repressor of NAD biosynthesis genes: C2E15_03940.
L-Rhamnose <=> L-Rhamnulose (R02437, EC 5.3.1.14). Catalysed by L-rhamnose isomerase: C2E15_10670.
L-Rhamnulose <=> L-Rhamnulose 1-phosphate. ATP + L-Rhamnulose <=> ADP + L-Rhamnulose 1-phosphate (R03014, EC 2.7.1.5). Catalysed by rhamnulokinase: C2E15_10675.
L-Rhamnulose 1-phosphate <=> Glycerone phosphate. L-Rhamnulose 1-phosphate <=> Glycerone phosphate + (S)-Lactaldehyde (R02263, EC 4.1.2.19). Catalysed by rhamnulose-1-phosphate aldolase: rhaD.
L-Rhamnonate <=> 2-Dehydro-3-deoxy-L-rhamnonate. L-Rhamnonate <=> 2-Dehydro-3-deoxy-L-rhamnonate + H2O (R03774, EC 4.2.1.90). Catalysed by L-rhamnonate dehydratase: C2E15_00640.
Deoxycytidine <=> Deoxyuridine. Deoxycytidine + H2O <=> Deoxyuridine + Ammonia (R02485, EC 3.5.4.5). Catalysed by cytidine deaminase: C2E15_13860.
Deoxyuridine <=> dUMP. ATP + Deoxyuridine <=> ADP + dUMP (R02099, EC 2.7.1.21). Catalysed by thymidine kinase: C2E15_11450.
Deoxyuridine <=> dUMP. dUMP + H2O <=> Deoxyuridine + Orthophosphate (R02102, EC 3.1.3.5, 3.1.3.89, 3.1.3.-). Catalysed by 5'/3'-nucleotidase: C2E15_16735; 5'-deoxynucleotidase: C2E15_14480; pyrimidine 5'-nucleotidase: C2E15_03500; 5'-nucleotidase / UDP-sugar diphosphatase: ushA.
Deoxyuridine <=> Uracil. Deoxyuridine + Orthophosphate <=> Uracil + 2-Deoxy-D-ribose 1-phosphate (R02484, EC 2.4.2.3, 2.4.2.4, 2.4.2.1). Catalysed by uridine phosphorylase: C2E15_20130; thymidine phosphorylase: deoA; purine-nucleoside phosphorylase: deoD.
(R)-Lactaldehyde <=> Methylglyoxal. (R)-Lactaldehyde + NAD+ <=> Methylglyoxal + NADH + H+ (R02527, EC 1.1.1.79). Catalysed by glyoxylate/hydroxypyruvate reductase: C2E15_09165.
(R)-S-Lactoylglutathione <=> Methylglyoxal. (R)-S-Lactoylglutathione <=> Glutathione + Methylglyoxal (R02530, EC 4.4.1.5). Catalysed by lactoylglutathione lyase: C2E15_09900.
Mannitol <=> D-Mannitol 1-phosphate. Protein N(pi)-phospho-L-histidine + Mannitol <=> Protein histidine + D-Mannitol 1-phosphate (R02704, EC 2.7.1.197). Catalysed by mannitol PTS system EIICBA or EIICB component: C2E15_00770.
beta-D-Fructose 6-phosphate <=> alpha-D-Glucose 6-phosphate. alpha-D-Glucose 6-phosphate <=> beta-D-Fructose 6-phosphate (R02740, EC 5.3.1.9). Catalysed by glucose-6-phosphate isomerase: C2E15_19800.
2-Deoxy-D-ribose 1-phosphate <=> 2-Deoxy-D-ribose 5-phosphate (R02749, EC 5.4.2.7). Catalysed by phosphopentomutase: deoB.
2-Deoxy-D-ribose 5-phosphate <=> D-Glyceraldehyde 3-phosphate. 2-Deoxy-D-ribose 5-phosphate <=> D-Glyceraldehyde 3-phosphate + Acetaldehyde (R01066, EC 4.1.2.4). Catalysed by deoxyribose-phosphate aldolase: C2E15_03905.
2-Deoxy-D-ribose 5-phosphate <=> Deoxyribose. 2-Deoxy-D-ribose 5-phosphate + ADP <=> Deoxyribose + ATP (R02750, EC 2.7.1.15). Catalysed by ribokinase: C2E15_15555, C2E15_21100.
3-Oxoacyl-[acyl-carrier protein] <=> (3R)-3-Hydroxyacyl-[acyl-carrier protein]. (3R)-3-Hydroxyacyl-[acyl-carrier protein] + NADP+ <=> 3-Oxoacyl-[acyl-carrier protein] + NADPH + H+ (R02767, EC 1.1.1.100). Catalysed by 3-oxoacyl-[acyl-carrier protein] reductase: C2E15_08315.
(3R)-3-Hydroxyacyl-[acyl-carrier protein] <=> trans-2,3-Dehydroacyl-[acyl-carrier protein]. (3R)-3-Hydroxyacyl-[acyl-carrier protein] <=> trans-2,3-Dehydroacyl-[acyl-carrier protein] + H2O (R10208, EC 4.2.1.59). Catalysed by 3-hydroxyacyl-[acyl-carrier protein] dehydratase / trans-2-decenoyl-[acyl-carrier protein] isomerase: C2E15_07815; 3-hydroxyacyl-[acyl-carrier-protein] dehydratase: fabZ.
UDP-N-acetylmuramoyl-L-alanine <=> UDP-N-acetylmuramoyl-L-alanyl-D-glutamate. ATP + UDP-N-acetylmuramoyl-L-alanine + D-Glutamate <=> ADP + Orthophosphate + UDP-N-acetylmuramoyl-L-alanyl-D-glutamate (R02783, EC 6.3.2.9). Catalysed by UDP-N-acetylmuramoylalanine--D-glutamate ligase: C2E15_04310.
UDP-N-acetylmuramoyl-L-alanyl-gamma-D-glutamyl-L-lysine <=> UDPMurNAc(oyl-L-Ala-D-gamma-Glu-L-Lys-D-Ala-D-Ala). ATP + UDP-N-acetylmuramoyl-L-alanyl-gamma-D-glutamyl-L-lysine + D-Alanyl-D-alanine <=> ADP + Orthophosphate + UDPMurNAc(oyl-L-Ala-D-gamma-Glu-L-Lys-D-Ala-D-Ala) (R04573, EC 6.3.2.10). Catalysed by UDP-N-acetylmuramoyl-tripeptide--D-alanyl-D-alanine ligase: C2E15_04300.
UDPMurNAc(oyl-L-Ala-D-gamma-Glu-L-Lys-D-Ala-D-Ala) <=> MurAc(oyl-L-Ala-D-gamma-Glu-L-Lys-D-Ala-D-Ala)-diphospho-undecaprenol. UDPMurNAc(oyl-L-Ala-D-gamma-Glu-L-Lys-D-Ala-D-Ala) + di-trans,poly-cis-Undecaprenyl phosphate <=> UMP + MurAc(oyl-L-Ala-D-gamma-Glu-L-Lys-D-Ala-D-Ala)-diphospho-undecaprenol (R05629, EC 2.7.8.13). Catalysed by phospho-N-acetylmuramoyl-pentapeptide-transferase: C2E15_04305.
MurAc(oyl-L-Ala-D-gamma-Glu-L-Lys-D-Ala-D-Ala)-diphospho-undecaprenol <=> Undecaprenyl-diphospho-N-acetylmuramoyl-(N-acetylglucosamine)-L-alanyl-gamma-D-glutamyl-L-lysyl-D-alanyl-D-alanine. MurAc(oyl-L-Ala-D-gamma-Glu-L-Lys-D-Ala-D-Ala)-diphospho-undecaprenol + UDP-N-acetyl-alpha-D-glucosamine <=> Undecaprenyl-diphospho-N-acetylmuramoyl-(N-acetylglucosamine)-L-alanyl-gamma-D-glutamyl-L-lysyl-D-alanyl-D-alanine + UDP (R05662, EC 2.4.1.227). Catalysed by UDP-N-acetylglucosamine--N-acetylmuramyl-(pentapeptide) pyrophosphoryl-undecaprenol N-acetylglucosamine transferase: murG.
XTP <=> Xanthosine 5'-phosphate. XTP + H2O <=> Xanthosine 5'-phosphate + Diphosphate (R02720, EC 3.6.1.66). Catalysed by XTP/dITP diphosphohydrolase: C2E15_05470, C2E15_17410.
UDP-N-acetylmuramoyl-L-alanine <=> UDP-N-acetylmuramate. ATP + UDP-N-acetylmuramate + L-Alanine <=> ADP + Orthophosphate + UDP-N-acetylmuramoyl-L-alanine (R03193, EC 6.3.2.8). Catalysed by UDP-N-acetylmuramate--alanine ligase: C2E15_04325.
O-Acetyl-L-homoserine <=> L-Cystathionine. O-Acetyl-L-homoserine + L-Cysteine <=> L-Cystathionine + Acetate (R03217, EC 2.5.1.48). Catalysed by cystathionine gamma-synthase: C2E15_20590.
2-Carboxy-2,5-dihydro-5-oxofuran-2-acetate <=> 2-Oxo-2,3-dihydrofuran-5-acetate. 2-Carboxy-2,5-dihydro-5-oxofuran-2-acetate <=> 2-Oxo-2,3-dihydrofuran-5-acetate + CO2 (R03470, EC 4.1.1.44). Catalysed by 4-carboxymuconolactone decarboxylase: C2E15_14130.
2',3'-Cyclic AMP <=> 3'-AMP. 2',3'-Cyclic AMP + H2O <=> 3'-AMP (R03537, EC 3.1.4.16). Catalysed by 2',3'-cyclic-nucleotide 2'-phosphodiesterase / 3'-nucleotidase: cpdB (C2E15_18520).
3'-AMP <=> Adenosine. 3'-AMP + H2O <=> Adenosine + Orthophosphate (R01562, EC 3.1.3.6). Catalysed by 2',3'-cyclic-nucleotide 2'-phosphodiesterase / 3'-nucleotidase: cpdB; 5'/3'-nucleotidase: C2E15_16735.
2',3'-Cyclic UMP <=> 3'-UMP. 2',3'-Cyclic UMP + H2O <=> 3'-UMP (R03538, EC 3.1.4.16). Catalysed by 2',3'-cyclic-nucleotide 2'-phosphodiesterase / 3'-nucleotidase: cpdB.
3'-UMP <=> Uridine. 3'-UMP + H2O <=> Uridine + Orthophosphate (R01877, EC 3.1.3.6). Catalysed by 2',3'-cyclic-nucleotide 2'-phosphodiesterase / 3'-nucleotidase: cpdB; 5'/3'-nucleotidase: C2E15_16735.
Carbamate <=> Carbamoyl phosphate. ATP + Carbamate <=> ADP + Carbamoyl phosphate (R01395, EC 6.3.5.5). Catalysed by carbamoyl-phosphate synthase large subunit: carB; carbamoyl-phosphate synthase small subunit: C2E15_04115.
L-Selenocysteine <=> L-Alanine + Hydrogen selenide. L-Selenocysteine + Reduced acceptor <=> Hydrogen selenide + L-Alanine + Acceptor (R03599, EC 4.4.1.16). Catalysed by cysteine desulfurase / selenocysteine lyase: C2E15_09805.
Hydrogen selenide <=> Selenophosphoric acid. ATP + Hydrogen selenide + H2O <=> AMP + Selenophosphoric acid + Orthophosphate (R03595, EC 2.7.9.3). Catalysed by selenide, water dikinase: C2E15_11520.
Selenophosphoric acid <=> L-Selenocysteinyl-tRNA(Sec). L-Seryl-tRNA(Sec) + Selenophosphoric acid <=> L-Selenocysteinyl-tRNA(Sec) + Orthophosphate (R08219, EC 2.9.1.1). Catalysed by L-seryl-tRNA(Ser) seleniumtransferase: C2E15_00705, C2E15_18420.
Glutaminyl-tRNA <=> L-Glutamine. ATP + L-Glutamine + tRNA(Gln) <=> AMP + Diphosphate + Glutaminyl-tRNA (R03652, EC 6.1.1.18). Catalysed by glutaminyl-tRNA synthetase: C2E15_06565.
Phylloquinone <=> Phylloquinol. Phylloquinone + NADH + H+ <=> Phylloquinol + NAD+ (R03816, EC 1.6.5.2). Catalysed by NAD(P)H dehydrogenase (quinone): C2E15_07925; NAD(P)H dehydrogenase (quinone): C2E15_09135.
2',3'-Cyclic CMP <=> 3'-CMP. 2',3'-Cyclic CMP + H2O <=> 3'-CMP (R03929, EC 3.1.4.16). Catalysed by 2',3'-cyclic-nucleotide 2'-phosphodiesterase / 3'-nucleotidase: cpdB.
3'-CMP <=> Cytidine. 3'-CMP + H2O <=> Cytidine + Orthophosphate (R02370, EC 3.1.3.6). Catalysed by 2',3'-cyclic-nucleotide 2'-phosphodiesterase / 3'-nucleotidase: cpdB; 5'/3'-nucleotidase: C2E15_16735.
3-Hydroxyisovaleryl-CoA <=> 3-Methylcrotonyl-CoA. 3-Hydroxyisovaleryl-CoA <=> 3-Methylcrotonyl-CoA + H2O (R04137, EC 4.2.1.17). Catalysed by 3-hydroxyacyl-CoA dehydrogenase / enoyl-CoA hydratase / 3-hydroxybutyryl-CoA epimerase: fadJ; 3-hydroxyacyl-CoA dehydrogenase / enoyl-CoA hydratase / 3-hydroxybutyryl-CoA epimerase / enoyl-CoA isomerase: C2E15_20065.
Globoside <=> alpha-D-Galactosyl-(1->4)-beta-D-galactosyl-(1->4)-beta-D-glucosyl-(1<->1)-ceramide. alpha-D-Galactosyl-(1->4)-beta-D-galactosyl-(1->4)-beta-D-glucosyl-(1<->1)-ceramide + N-Acetyl-D-galactosamine <=> Globoside + H2O (R04184, EC 3.2.1.52). Catalysed by hexosaminidase: C2E15_02860.
alpha-D-Galactosyl-(1->4)-beta-D-galactosyl-(1->4)-beta-D-glucosyl-(1<->1)-ceramide <=> Lactosylceramide. alpha-D-Galactosyl-(1->4)-beta-D-galactosyl-(1->4)-beta-D-glucosyl-(1<->1)-ceramide + H2O <=> D-Galactose + Lactosylceramide (R03618, EC 3.2.1.22). Catalysed by alpha-galactosidase: C2E15_19570.
(2S,3S)-3-Hydroxy-2-methylbutanoyl-CoA <=> 2-Methylacetoacetyl-CoA. (2S,3S)-3-Hydroxy-2-methylbutanoyl-CoA + NAD+ <=> 2-Methylacetoacetyl-CoA + NADH + H+ (R04203, EC 1.1.1.35). Catalysed by 3-hydroxyacyl-CoA dehydrogenase / enoyl-CoA hydratase / 3-hydroxybutyryl-CoA epimerase: fadJ; 3-hydroxyacyl-CoA dehydrogenase / enoyl-CoA hydratase / 3-hydroxybutyryl-CoA epimerase / enoyl-CoA isomerase: C2E15_20065.
(2S,3S)-3-Hydroxy-2-methylbutanoyl-CoA <=> 2-Methylbut-2-enoyl-CoA. (2S,3S)-3-Hydroxy-2-methylbutanoyl-CoA <=> 2-Methylbut-2-enoyl-CoA + H2O (R04204, EC 4.2.1.17). Catalysed by 3-hydroxyacyl-CoA dehydrogenase / enoyl-CoA hydratase / 3-hydroxybutyryl-CoA epimerase: fadJ; 3-hydroxyacyl-CoA dehydrogenase / enoyl-CoA hydratase / 3-hydroxybutyryl-CoA epimerase / enoyl-CoA isomerase: C2E15_20065.
N-Acetyl-D-galactosaminyl-(N-acetylneuraminyl)-D-galactosyl-D-glucosylceramide <=> GM3. N-Acetyl-D-galactosaminyl-(N-acetylneuraminyl)-D-galactosyl-D-glucosylceramide + H2O <=> GM3 + N-Acetyl-D-galactosamine (R04586, EC 3.2.1.52). Catalysed by hexosaminidase: C2E15_02860.
L-Selenocysteine <=> L-Selenocystathionine. O-Phosphorylhomoserine + L-Selenocysteine <=> L-Selenocystathionine + Orthophosphate (R04944, EC 2.5.1.48). Catalysed by cystathionine gamma-synthase: C2E15_20590.
L-Selenocystathionine <=> Selenohomocysteine. L-Selenocystathionine + H2O <=> Selenohomocysteine + Ammonia + Pyruvate (R04941, EC 4.4.1.13). Catalysed by cysteine-S-conjugate beta-lyase: C2E15_17760; cysteine-S-conjugate beta-lyase: C2E15_12415.
Selenohomocysteine <=> L-Selenomethionine. Selenohomocysteine + 5-Methyltetrahydropteroyltri-L-glutamate <=> L-Selenomethionine + Tetrahydropteroyltri-L-glutamate (R09365, EC 2.1.1.13, 2.1.1.14). Catalysed by 5-methyltetrahydrofolate--homocysteine methyltransferase: C2E15_19830; 5-methyltetrahydropteroyltriglutamate--homocysteine methyltransferase: C2E15_20140.
L-Selenomethionine <=> Methaneselenol. L-Selenomethionine + H2O <=> Methaneselenol + Ammonia + 2-Oxobutanoate (R04770, EC 4.4.1.11). Catalysed by methionine-gamma-lyase: C2E15_04550.
L-Selenomethionine <=> Selenomethionyl-tRNA(Met). ATP + L-Selenomethionine + tRNA(Met) <=> AMP + Diphosphate + Selenomethionyl-tRNA(Met) (R04773, EC 6.1.1.10). Catalysed by methionyl-tRNA synthetase: metG (C2E15_13845).
L-Selenocysteine <=> L-Selenocystathionine. O-Succinyl-L-homoserine + L-Selenocysteine <=> L-Selenocystathionine + Succinate (R04946, EC 2.5.1.48). Catalysed by cystathionine gamma-synthase: C2E15_20590.
GA2 <=> Lactosylceramide. GA2 + H2O <=> Lactosylceramide + N-Acetyl-D-galactosamine (R03492, EC 3.2.1.52). Catalysed by hexosaminidase: C2E15_02860.
2',3'-Cyclic GMP <=> Guanosine 3'-phosphate. 2',3'-Cyclic GMP + H2O <=> Guanosine 3'-phosphate (R05135, EC 3.1.4.16). Catalysed by 2',3'-cyclic-nucleotide 2'-phosphodiesterase / 3'-nucleotidase: cpdB.
Guanosine 3'-phosphate <=> Guanosine. Guanosine 3'-phosphate + H2O <=> Guanosine + Orthophosphate (R02148, EC 3.1.3.6). Catalysed by 2',3'-cyclic-nucleotide 2'-phosphodiesterase / 3'-nucleotidase: cpdB; 5'/3'-nucleotidase: C2E15_16735.
trans-3-Chloroallyl aldehyde <=> trans-3-Chloro-2-propene-1-ol. trans-3-Chloro-2-propene-1-ol + NAD+ <=> trans-3-Chloroallyl aldehyde + NADH + H+ (R05233, EC 1.1.1.1). Catalysed by S-(hydroxymethyl)glutathione dehydrogenase / alcohol dehydrogenase: C2E15_13915; acetaldehyde dehydrogenase / alcohol dehydrogenase: C2E15_11445; alcohol dehydrogenase, propanol-preferring: C2E15_01210.
cis-3-Chloroallyl aldehyde <=> cis-3-Chloro-2-propene-1-ol. cis-3-Chloro-2-propene-1-ol + NAD+ <=> cis-3-Chloroallyl aldehyde + NADH + H+ (R05234, EC 1.1.1.1). Catalysed by S-(hydroxymethyl)glutathione dehydrogenase / alcohol dehydrogenase: C2E15_13915; acetaldehyde dehydrogenase / alcohol dehydrogenase: C2E15_11445; alcohol dehydrogenase, propanol-preferring: C2E15_01210.
cis-2-Chloro-4-carboxymethylenebut-2-en-1,4-olide <=> 2-Chloromaleylacetate. cis-2-Chloro-4-carboxymethylenebut-2-en-1,4-olide + H2O <=> 2-Chloromaleylacetate (R05511, EC 3.1.1.45). Catalysed by carboxymethylenebutenolidase: C2E15_19365, C2E15_20135.
D-Galactarate <=> 5-Dehydro-4-deoxy-D-glucarate. D-Galactarate <=> 5-Dehydro-4-deoxy-D-glucarate + H2O (R05608, EC 4.2.1.42). Catalysed by galactarate dehydratase: garD (C2E15_16890).
Reduced riboflavin <=> Riboflavin. Reduced riboflavin + NADP+ <=> Riboflavin + NADPH + H+ (R05707, EC 1.5.1.41). Catalysed by NAD(P)H-flavin reductase: C2E15_20075.
L-Allothreonine <=> Glycine. L-Allothreonine <=> Glycine + Acetaldehyde (R06171, EC 4.1.2.48). Catalysed by threonine aldolase: C2E15_07500.
4-Fluoromuconolactone <=> 2-Maleylacetate. 4-Fluoromuconolactone + H2O <=> 2-Maleylacetate + Hydrofluoric acid (R08121, EC 3.1.1.45). Catalysed by carboxymethylenebutenolidase: C2E15_19365, C2E15_20135.
Ethanol <=> Acetaldehyde. Ethanol + Ubiquinone <=> Acetaldehyde + Ubiquinol (R09479, EC 1.1.5.5). Catalysed by alcohol dehydrogenase (quinone), cytochrome c subunit: C2E15_19440.
Reduced riboflavin <=> Riboflavin. Reduced riboflavin + NAD+ <=> Riboflavin + NADH + H+ (R09750, EC 1.5.1.41). Catalysed by NAD(P)H-flavin reductase: C2E15_20075.
1D-chiro-Inositol <=> 1-Keto-D-chiro-inositol. 1D-chiro-Inositol + NAD+ <=> 1-Keto-D-chiro-inositol + NADH + H+ (R09951, EC 1.1.1.369). Catalysed by myo-inositol 2-dehydrogenase / D-chiro-inositol 1-dehydrogenase: C2E15_01470, C2E15_08765, C2E15_12380.
1-Keto-D-chiro-inositol <=> 2,4,6/3,5-Pentahydroxycyclohexanone (R09952, EC 5.3.99.11). Catalysed by 2-keto-myo-inositol isomerase: C2E15_01440.
Linamarin <=> Acetone cyanohydrin. Linamarin + H2O <=> Acetone cyanohydrin + beta-D-Glucose (R10040, EC 3.2.1.21). Catalysed by beta-glucosidase: C2E15_07115.
Biotin sulfoxide <=> Biotin. Biotin sulfoxide + NADPH + H+ <=> Biotin + NADP+ + H2O (R10127, EC 1.-.-.-). Catalysed by biotin/methionine sulfoxide reductase: C2E15_17100.
Propane-1,2-diol <=> Hydroxyacetone. Propane-1,2-diol + NAD+ <=> Hydroxyacetone + NADH + H+ (R10717, EC 1.1.1.6). Catalysed by glycerol dehydrogenase: C2E15_12290.
L-Allothreonine <=> L-2-Amino-3-oxobutanoic acid. L-Allothreonine + NADP+ <=> L-2-Amino-3-oxobutanoic acid + NADPH + H+ (R10851, EC 1.1.1.381). Catalysed by 3-hydroxy acid dehydrogenase / malonic semialdehyde reductase: C2E15_10195.
(S)-2-Aminobutanoate <=> 2-Oxobutanoate. (S)-2-Aminobutanoate + 2-Oxoglutarate <=> 2-Oxobutanoate + L-Glutamate (R10991, EC 2.6.1.42). Catalysed by branched-chain amino acid aminotransferase: C2E15_12620, C2E15_20425.
(S)-2-Aminobutanoate <=> gamma-L-Glutamyl-L-2-aminobutyrate. ATP + L-Glutamate + (S)-2-Aminobutanoate <=> ADP + Orthophosphate + gamma-L-Glutamyl-L-2-aminobutyrate (R10993, EC 6.3.2.2). Catalysed by glutamate---cysteine ligase: gshA.
gamma-L-Glutamyl-L-2-aminobutyrate <=> Ophthalmate. ATP + gamma-L-Glutamyl-L-2-aminobutyrate + Glycine <=> ADP + Orthophosphate + Ophthalmate (R10994, EC 6.3.2.3). Catalysed by glutathione synthase: C2E15_17380.
Oxamate <=> Oxalate. Oxamate + H2O <=> Oxalate + Ammonia (R11617, EC 3.5.1.126). Catalysed by oxamate amidohydrolase: C2E15_05000.
Acyl-[acyl-carrier protein] <=> Acyl phosphate. Acyl-[acyl-carrier protein] + Orthophosphate <=> Acyl phosphate + Acyl-carrier protein (R12240, EC 2.3.1.274). Catalysed by phosphate acyltransferase: C2E15_08300.
Daidzin <=> Daidzein. Daidzin + H2O <=> Daidzein + beta-D-Glucose (R13051, EC 3.2.1.21). Catalysed by beta-glucosidase: C2E15_07115.
Acyl-[acyl-carrier protein] + Malonyl-[acyl-carrier protein] <=> 3-Oxoacyl-[acyl-carrier protein] + CO2 + Acyl-carrier protein (R02768, EC 2.3.1.179, 2.3.1.41). Catalysed by 3-oxoacyl-[acyl-carrier-protein] synthase I: C2E15_14680; 3-oxoacyl-[acyl-carrier-protein] synthase II: C2E15_08325.

Other genes on the map
C2E15_06725: cytochrome bd-I oxidase subunit CydX [K00424; EC 7.1.1.7]
atpA (C2E15_00040): F0F1 ATP synthase subunit alpha [K02111; EC 7.1.2.2, 7.2.2.1]
atpD (C2E15_00050): F0F1 ATP synthase subunit beta [K02112; EC 7.1.2.2, 7.2.2.1]
C2E15_00035: F0F1 ATP synthase subunit delta [K02113]
atpC (C2E15_00055): F0F1 ATP synthase subunit epsilon [K02114]
C2E15_00045: F0F1 ATP synthase subunit gamma [K02115]
C2E15_05850: cytochrome o ubiquinol oxidase subunit III [K02299]
C2E15_05845: cytochrome o ubiquinol oxidase subunit IV [K02300]
C2E15_06555: glucosamine-6-phosphate deaminase [K02564; EC 3.5.99.6]
C2E15_20790: lipopolysaccharide heptosyltransferase 1 [K02841; EC 2.4.99.23]
C2E15_20785: ADP-heptose--LPS heptosyltransferase [K02843; EC 2.4.99.24]
C2E15_20830: glycosyl transferase family 1 [K02844; EC 2.4.1.-]
C2E15_20800: lipopolysaccharide biosynthesis protein [K02847; EC 2.4.99.26]
rfaQ (C2E15_20825): putative lipopolysaccharide heptosyltransferase III [K02849; EC 2.4.99.25]
C2E15_04290: peptidoglycan glycosyltransferase FtsI [K03587; EC 3.4.16.4]
C2E15_17095: peptidoglycan synthase [K03587; EC 3.4.16.4]
C2E15_02550: monofunctional biosynthetic peptidoglycan transglycosylase [K03814; EC 2.4.99.28]
C2E15_08415: FAD-dependent oxidoreductase [K03885; EC 1.6.5.9]
mrcB (C2E15_04645): penicillin-binding protein 1B [K05365; EC 2.4.99.28, 3.4.16.4]
C2E15_15905: penicillin-binding protein 1C [K05367; EC 2.4.99.28]
C2E15_06415: penicillin-binding protein 2 [K05515; EC 3.4.16.4]
mrdA (C2E15_17615): penicillin-binding protein 2 [K05515; EC 3.4.16.4]
C2E15_06400: serine-type D-Ala-D-Ala carboxypeptidase [K07258; EC 3.4.16.4]
C2E15_07375: serine-type D-Ala-D-Ala carboxypeptidase [K07258; EC 3.4.16.4]
C2E15_13295: serine-type D-Ala-D-Ala carboxypeptidase DacD [K07258; EC 3.4.16.4]
C2E15_02695: serine-type D-Ala-D-Ala carboxypeptidase [K07259; EC 3.4.16.4, 3.4.21.-]
C2E15_02810: hypothetical protein [K24843]

Name of this pathway: Metabolic pathways - Mixta gaviniae
KEGG pathway pgz01100

Modules complete in this genome
Valine/isoleucine biosynthesis, pyruvate => valine / 2-oxobutanoate => isoleucine (M00019)
Serine biosynthesis, glycerate-3P => serine (M00020)
Cysteine biosynthesis, serine => cysteine (M00021)
Phenylalanine biosynthesis, chorismate => phenylpyruvate => phenylalanine (M00024)
Tyrosine biosynthesis, chorismate => HPP => tyrosine (M00025)
Riboflavin biosynthesis, plants and bacteria, GTP => riboflavin/FMN/FAD (M00125)
Tetrahydrofolate biosynthesis, GTP => THF (M00126)
C10-C20 isoprenoid biosynthesis, bacteria (M00364)
Histidine biosynthesis, PRPP => histidine (M00026)
Ornithine biosynthesis, glutamate => ornithine (M00028)
De novo purine biosynthesis, PRPP + glutamine => IMP (M00048)
Adenine ribonucleotide biosynthesis, IMP => ADP,ATP (M00049)
Guanine ribonucleotide biosynthesis, IMP => GDP,GTP (M00050)
De novo pyrimidine biosynthesis, glutamine (+ PRPP) => UMP (M00051)
Pyrimidine ribonucleotide biosynthesis, UMP => UDP/UTP,CDP/CTP (M00052)
Deoxyribonucleotide biosynthesis, ADP/GDP/CDP/UDP => dATP/dGTP/dCTP/dUTP (M00053)
Methionine salvage pathway (M00034)
beta-Oxidation, acyl-CoA synthesis (M00086)
Polyamine biosynthesis, arginine => agmatine => putrescine => spermidine (M00133)
KDO2-lipid A biosynthesis, Raetz pathway, LpxL-LpxM type (M00060)
Glucuronate degradation, glucuronate => pyruvate + glyceraldehyde-3P (M00061)
CMP-KDO biosynthesis, ribulose-5P => CMP-KDO (M00063)
ADP-LDmanHep biosynthesis, sedoheptulose-7P => ADP-LDmanHep (M00064)
Cytochrome bd ubiquinol oxidase (M00153)
NADH:quinone oxidoreductase, prokaryotes (M00144)
Succinate dehydrogenase, prokaryotes (M00149)
Citrate cycle, first carbon oxidation, oxaloacetate => 2-oxoglutarate (M00010)
Citrate cycle, second carbon oxidation, 2-oxoglutarate => oxaloacetate (M00011)
Glycolysis, core module involving three-carbon compounds (M00002)
Gluconeogenesis, oxaloacetate => fructose-6P (M00003)
Pentose phosphate pathway (Pentose phosphate cycle) (M00004)
PRPP biosynthesis, ribose-5P => PRPP (M00005)
Pentose phosphate pathway, oxidative phase, glucose-6P => ribulose-5P (M00006)
Glycolysis (Embden-Meyerhof pathway), glucose => pyruvate (M00001)
NAD biosynthesis, aspartate => quinolinate => NAD (M00115)
Menaquinone biosynthesis, chorismate (+ polyprenyl-PP) => menaquinol (M00116)
Ubiquinone biosynthesis, prokaryotes, chorismate (+ polyprenyl-PP) => ubiquinol (M00117)
Glutathione biosynthesis, glutamate => glutathione (M00118)
Pantothenate biosynthesis, valine/L-aspartate => pantothenate (M00119)
Pentose phosphate pathway, non-oxidative phase, fructose-6P => ribose-5P (M00007)
Citrate cycle (TCA cycle, Krebs cycle) (M00009)
Proline biosynthesis, glutamate => proline (M00015)
Lysine biosynthesis, succinyl-DAP pathway, aspartate => lysine (M00016)
Methionine biosynthesis, aspartate => homoserine => methionine (M00017)
Threonine biosynthesis, aspartate => homoserine => threonine (M00018)
Heme biosynthesis, plants and bacteria, glutamate => heme (M00121)
Biotin biosynthesis, pimeloyl-ACP/CoA => biotin (M00123)
Pyridoxal phosphate biosynthesis, erythrose-4P => pyridoxal-P (M00124)
C5 isoprenoid biosynthesis, non-mevalonate pathway (M00096)
Lycopene biosynthesis, geranylgeranyl-PP => lycopene (M00097)
Assimilatory sulfate reduction, sulfate => H2S (M00176)
UDP-Glc biosynthesis, Glc => UDP-Glc (M00549)
Galactonate degradation, De Ley-Doudoroff pathway, galactonate => glycerate-3P (M00552)
Betaine biosynthesis, choline => betaine (M00555)
Glycine cleavage system (M00621)
Galactose degradation, Leloir pathway, galactose => alpha-D-glucose-1P (M00632)
Cytochrome o ubiquinol oxidase (M00417)
Assimilatory nitrate reduction, nitrate => ammonia (M00531)
UDP-Gal biosynthesis, Gal => UDP-Gal (M00554)
Dissimilatory nitrate reduction, nitrate => ammonia (M00530)
Trehalose biosynthesis, D-glucose-1P => trehalose (M00565)
Isoleucine biosynthesis, threonine => 2-oxobutanoate => isoleucine (M00570)
Pimeloyl-ACP biosynthesis, BioC-BioH pathway, malonyl-ACP => pimeloyl-ACP (M00572)
Galacturonate degradation, bacteria, galacturonate => pyruvate + glyceraldehyde-3P (M00631)
F-type ATPase, prokaryotes and chloroplasts (M00157)
Phosphate acetyltransferase-acetate kinase pathway, acetyl-CoA => acetate (M00579)
Leucine biosynthesis, 2-oxoisovalerate => 2-oxoisocaproate (M00432)
Fatty acid biosynthesis, initiation (M00082)
Fatty acid biosynthesis, elongation (M00083)
CAM (Crassulacean acid metabolism), dark (M00168)
Pyruvate oxidation, pyruvate => acetyl-CoA (M00307)
beta-Oxidation (M00087)
Phosphatidylethanolamine (PE) biosynthesis, PA => PS => PE (M00093)
Arginine biosynthesis, ornithine => arginine (M00844)
Siroheme biosynthesis, glutamyl-tRNA => siroheme (M00846)
Glycogen degradation, glycogen => glucose-6P (M00855)
dTDP-L-Rha biosynthesis, Glc-1P => dTDP-L-Rha (M00793)
Glycogen biosynthesis, glucose-1P => glycogen/starch (M00854)
Arginine succinyltransferase pathway, arginine => glutamate (M00879)
Lipoic acid biosynthesis, plants and bacteria, octanoyl-ACP => dihydrolipoyl-E2/H (M00881)
Molybdenum cofactor biosynthesis, GTP => molybdenum cofactor (M00880)
Pyrimidine deoxyribonucleotide biosynthesis, UDP => dTTP (M00938)
Pyrimidine degradation, uracil => 3-hydroxypropanoate (M00939)
UDP-L-FucNAc biosynthesis, UDP-GlcNAc => UDP-L-FucNAc (M00923)
Proline degradation, proline => glutamate (M00970)
Guanine ribonucleotide degradation, GMP => Urate (M00959)
UDP-GlcNAc biosynthesis, prokaryotes, Fru-6P => UDP-GlcNAc (M00909)
Adenine ribonucleotide degradation, AMP => Urate (M00958)
Ubiquinone biosynthesis, O2-independent, prokaryotes, chorismate (+ polyprenyl-PP) => ubiquinol (M00989)
UDP-MurNAc biosynthesis, Fru-6P => UDP-MurNAc (M00995)
PreQ1 biosynthesis, GTP => 7-Aminomethyl-7-deazaguanine (M00988)
UDP-GlcA/GalA biosynthesis, UDP-Glc => UDP-GlcA => UDP-GalA (M00999)
UDP-ManNAcA biosynthesis, UDP-GlcNAc => UDP-ManNAcA (M01014)
UDP-Galf biosynthesis, UDP-Glc => UDP-Galf (M01004)
dTDP-D-Fuc4NAc biosynthesis, Glc-1P => dTDP-D-Fuc4NAc (M01025)
Zeaxanthin biosynthesis, lycopene => beta-carotene => zeaxanthin (M01045)
